2702.176 (emmamglass/bacterialvaginosis_interactions): Reactions with no subsystem
Organism: Gardnerella vaginalis
99 reactions and 46 genes.
The model names genes by KEGG entries, such as abq:ABAZ39_06030. These are probably homologs, not this organism's own genes.

- Adenylylselenate + ATP <=> 3'-Phosphoadenylylselenate + ADP + H+ in the cytosol. ATP:adenylylsulfate 3'-phosphotransferase (EC 2.7.1.25), encoded by abq:ABAZ39_06030 or rpe:RPE_1761 or gak:X907_0578.
- NADPH + 3'-Phosphoadenylylselenate <=> NADP + Adenosine 3-5-bisphosphate + H+ + Selenite in the cytosol. rxn11637, no gene assigned.
- Adenosine 3-5-bisphosphate + H2O => Phosphate + AMP in the cytosol. 3'(2'),5'-BISPHOSPHATE-NUCLEOTIDASE-RXN (EC 3.1.3.7), encoded by kst:KSMBR1_2007 or gvh:HMPREF9231_1063.
- 3 H2O + Selenide + 6 Oxidizedferredoxin <=> 7 H+ + Selenite + 6 Reducedferredoxin in the cytosol. Hydrogen-sulfide:ferredoxin oxidoreductase (EC 1.8.7.1), no gene assigned.
- 3 H2O + 3 NADPH + Selenide <=> 3 NADP + 10 H+ + Selenite in the cytosol. Hydrogen selenide:NADP+ oxidoreductase (EC 1.8.1.2), no gene assigned.
- 1,2-Diacyl-3-O-(alpha-D-glucopyranosyl)-sn-glycerol + UDP-glucose <=> Glcalpha1->2Glcalpha1->3acyl2Gro + UDP in the cytosol. Udp-Glucose:1,2-Diacyl-3-O-(Alpha-D-Glucopyranosyl)-Sn-Glycerol (1->2) Glucosyltransferase (EC 2.4.1.208), encoded by fma:FMG_0874.
- 2 GTP <=> cdiGMP + 2 PPi + 2 H+ in the cytosol. Pled (EC 2.7.7.65), encoded by pcay:FRD00_28285 or bsed:DN745_08300 or mbu:Mbur_1899 or cap:CLDAP_13880 or gba:J421_2715 or bmx:BMS_2753.
- Monocarboxylic acid amide + H2O <=> Carboxylic acid + NH3 in the cytosol. Monocarboxylic acid amide amidohydrolase (EC 3.5.1.4), encoded by vei:Veis_0353 or lagg:B0E33_10030.
- 2-Dehydro-D-galactonate + NADP <=> 2,5-diketo-D-gluconate + NADPH + H+ in the cytosol. 2-dehydro-L-idonate:NADP+ 5-oxidoreductase (EC 1.1.1.274), encoded by gvg:HMPREF0421_20375.
- ATP + D-Fructose <=> ADP + H+ + D-fructose-6-phosphate in the cytosol. Fructokinase (EC 2.7.1.1, 2.7.1.4), encoded by gvh:HMPREF9231_0350.
- Base Q + tRNA guanine <=> tRNA queuine + Guanine in the cytosol. tRNA-guanine:queuine tRNA-ribosyltransferase (EC 2.4.2.29), encoded by gvh:HMPREF9231_0066.
- UDP-L-arabinofuranose <=> UDP-L-arabinose in the cytosol. Os03g0599800 protein (EC 5.4.99.30), encoded by gvg:HMPREF0421_20414 or lacy:A4V08_23345.
- Selenomethionine + H2O + ATP <=> Se-Adenosylselenomethionine + Phosphate + PPi + H+ in the cytosol. Atp:L-Selenomethione S-Adenosyltransferase (EC 2.5.1.6), encoded by gvh:HMPREF9231_0802.
- Glycodeoxycholate + H2O <=> Deoxycholate + Glycine in the cytosol. Glycodeoxycholate amidohydrolase (EC 3.5.1.24), encoded by metg:HT051_02635.
- gly-L-asn + H2O <=> L-Asparagine + Glycine in the cytosol. aminopeptidase (gly-asn), no gene assigned.
- H2O + NH3 + Acetylphosphate + trdox <=> Phosphate + Glycine + H+ + trdrd in the cytosol. Acetyl-Phosphate Ammonia:Thioredoxin Disulfide Oxidoreductase(Glycine-Forming) (EC 1.21.4.2), no gene assigned.
- 0.5 L-Alanine + 0.25 L-Arginine + 0.5 L-Asparagine + 0.5 L-Aspartate + 0.05 L-Cysteine + 0.25 L-Glutamine + 0.5 L-Glutamate + 0.5 Glycine + 0.05 L-Histidine + 0.5 L-Isoleucine + 0.5 L-Leucine + 0.5 L-Lysine + 0.25 L-Methionine + 0.5 L-Phenylalanine + 0.25 L-Proline + 0.5 L-Serine + 0.5 L-Threonine + 0.05 L-Tryptophan + 0.25 L-Tyrosine + 0.5 L-Valine + H2O + 20 ATP => Protein biosynthesis + 20 ADP + 20 Phosphate in the cytosol. Protein biosynthesis, no gene assigned.
- 0.4 Protein biosynthesis + 0.15 RNA transcription + 0.05 DNA replication + 0.05 Lipid + 0.2 Cell Wall polymer + 0.2 Cofactor Pool + 20 H2O + 20 ATP => Biomass + 20 ADP + 20 Phosphate in the cytosol. Biomass Reaction, no gene assigned.
- H2S2O3 + O-Acetyl-L-serine + trdrd <=> Sulfite + Acetate + H+ + L-Cysteine + trdox in the cytosol. O3-Acetyl-L-serine acetate-lyase (adding hydrogen sulfide) (EC 2.5.1.47, 2.5.1.49), encoded by pfla:Pflav_073950 or gvh:HMPREF9231_0553.
- Citrate <=> Acetate + Oxaloacetate in the cytosol. Citrate Oxaloacetate-Lyase (Forming Acetate From The Pro-S Carboxymethyl Group Of Citrate) (EC 4.1.3.6), no gene assigned.
- Acetate + H+ + Phenol <=> PACT + H2O in the cytosol. Phenyl Acetate Acetylhydrolase (EC 3.1.1.2), no gene assigned.
- 3 H2O + NADP + H2S <=> NADPH + 5 H+ + Sulfite in the cytosol. Hydrogen Sulfide Nadp Oxidoreductase, no gene assigned.
- Dethiobiotin + L-Cysteine => L-Alanine + 2 H+ + BIOT in the cytosol. biotin synthase (ala-L producing), no gene assigned.
- N-Acetylmuramoyl-Ala + H2O <=> N-Acetyl-D-muramoate + L-Alanine in the cytosol. N-Acetylmuramoyl-Ala amidohydrolase (EC 3.5.1.28), encoded by lpar:FAM21731_01288 or aft:BBF96_05200 or cth:Cthe_0605 or aur:HMPREF9243_1865.
- Pyruvate + Ornithine <=> L-Alanine + L-Glutamate5-semialdehyde in the cytosol. Ornithine Ketoacid Aminotransferase (EC 2.6.1.13), no gene assigned.
- L-ala-L-his + H2O <=> L-Histidine + L-Alanine in the cytosol. aminopeptidase (ala-his), no gene assigned.
- L-ala-L-leu + H2O <=> L-Alanine + L-Leucine in the cytosol. aminopeptidase (ala-leu), no gene assigned.
- L-ala-L-gln + H2O <=> L-Alanine + L-Glutamine in the cytosol. aminopeptidase (ala-gln), no gene assigned.
- L-met-L-ala + H2O <=> L-Alanine + L-Methionine in the cytosol. aminopeptidase (met-ala), no gene assigned.
- 0.005 Mn2+ + 0.005 Na+ + 0.005 Ca2+ + 0.005 K+ + 0.005 BIOT + 0.005 PAN + 0.005 Pyridoxol + 0.005 Folate + 0.005 Nicotinamide + 0.005 ABEE + 0.005 Riboflavin + 0.005 Thiamin + 0.005 Co2+ + 0.005 Mg + 0.005 Fe2+ + 0.005 Cl- + 0.005 Acetyl-CoA + 0.0005 CoA + 0.0005 FAD + 0.005 NAD + 0.005 NADH + 0.005 NADP + 0.005 NADPH + 0.005 ATP + 0.005 ADP + 0.5 Phosphate + 0.005 PPi + 0.005 GTP + 0.005 GDP => Cofactor Pool in the cytosol. Cofactor Pool, no gene assigned.
- Taurodeoxycholate + H2O <=> Taurine + Deoxycholate in the cytosol. Taurodeoxycholate amidohydrolase (EC 3.5.1.24), encoded by metg:HT051_02635.
- tRNA with a 3' cytidine + CTP <=> tRNA with a 3' CC + PPi + H+ in the cytosol. CTP:tRNA cytidylyltransferase (EC 2.7.7.72), encoded by chu:CHU_2535.
- tRNA with a 3' CC + ATP <=> tRNA with a 3' CCA end + PPi + H+ in the cytosol. ATP:tRNA adenylyltransferase (EC 2.7.7.72), encoded by chu:CHU_2535.
- Se-Adenosylselenohomocysteine + H2O <=> Selenohomocysteine + Adenosine in the cytosol. Se-Adenosylselenohomocysteine hydrolase (EC 3.3.1.1), encoded by gvh:HMPREF9231_1173.
- H2O + NAD + UDP-glucose => UDPglucuronate + NADH + 4 H+ in the cytosol. Udp Glucose Nad 6 Oxidoreductase, encoded by sst:SSUST3_0748.
- NADP + 6-O-phosphonato-alpha-D-glucopyranose <=> NADPH + H+ + 6-phospho-D-glucono-1-5-lactone in the cytosol. Glucose 6-Phosphate Dehydrogenase (G6P-A) (EC 1.1.1.49), encoded by gvg:HMPREF0421_21326.
- Starch <=> Dextrin in the cytosol. Alpha-Amylase, Amy3, Putative / 1,4-Alpha-D-Glucan Glucanohydrolase, Putative (EC 3.2.1.1), encoded by gvg:HMPREF0421_20243 or gvh:HMPREF9231_0972.
- Cyanoglycoside + H2O <=> Cyanohydrin + D-Glucose in the cytosol. Cyanoglycoside glucohydrolase (EC 3.2.1.21), encoded by noa:BKM31_32915 or now:GBF35_11770.
- D-Glucose + Galactose => LACT + H2O in the cytosol. B-Galactosidase (EC 3.2.1.108, 3.2.1.23), encoded by alus:STSP2_02529 or gvh:HMPREF9231_1385 or lrs:PX52LOC_03356 or gvg:HMPREF0421_21247 or tit:Thit_0052.
- dTDPglucose <=> dTDP-galactose in the cytosol. dTDPglucose 4-epimerase (EC 5.1.3.2), encoded by con:TQ29_09885 or gvh:HMPREF9231_0364.
- ATP + N-Acetyl-beta-D-glucosamine <=> 2-acetamido-2-deoxy-1-O-phosphonato-alpha-D-glucopyranose + ADP + H+ in the cytosol. ATP:N-acetyl-D-glucosamine 1-phosphotransferase (EC 2.7.1.162), encoded by mro:MROS_1678.
- 14 Farnesylfarnesylgeraniol + 37 1-4-Dihydroxy-2-naphthoate <=> 27 CO2 + 14 PPi + 135 H+ + 47 2dmmq7 in the cytosol. R05617_c, encoded by gvh:HMPREF9231_0993.
- ATP + H2CO3 + Holo-[carboxylase] <=> Carboxybiotin-carboxyl-carrier protein + ADP + Phosphate + H+ in the cytosol. biotin carboxylase (EC 6.3.4.14), encoded by gvh:HMPREF9231_0303.
- 2-Hydroxyethyl-ThPP + Pyruvate <=> (2S)-2-hydroxy-2-methyl-3-oxobutanoate + TPP in the cytosol. (S)-2-Acetolactate pyruvate-lyase (carboxylating) (EC 2.2.1.6), encoded by gvg:HMPREF0421_20896.
- 2-Oxobutyrate + 2-Hydroxyethyl-ThPP <=> 2-Aceto-2-hydroxybutanoate + TPP in the cytosol. (S)-2-Aceto-2-hydroxybutanoate pyruvate-lyase (carboxylating) (EC 2.2.1.6), encoded by gvg:HMPREF0421_20896.
- Pyruvate + 2-Hydroxyethyl-ThPP <=> TPP + ALCTT in the cytosol. 2-Acetolactate pyruvate-lyase (carboxylating) (EC 2.2.1.6), encoded by gvg:HMPREF0421_20896.
- octanoate + NADH => alpha-Tolualdehyde + H2O + NAD + 6 H+ in the cytosol. Aldehyde Dehydrogenase [Nad(P)+] (EC 1.2.1.3, 1.2.1.5), no gene assigned.
- 1,2-Diacyl-sn-glycerol ditetradecanoyl + ATP <=> 1,2-ditetradecanoyl-sn-glycerol 3-phosphate + ADP in the cytosol. diacylglycerol kinase (n-C14:0) (EC 2.7.1.107), no gene assigned.
- 1-tetradecanoyl-sn-glycerol 3-phosphate + H+ + Myristoyl-ACP <=> 1,2-ditetradecanoyl-sn-glycerol 3-phosphate + ACP in the cytosol. 1-tetradecanoyl-sn-glycerol 3-phosphate O-acyltransferase (n-C14:0) (EC 2.3.1.51), no gene assigned.
- octanoate + ATP + ACP <=> PPi + AMP + H+ + Octanoyl-ACP in the cytosol. acyl-[acyl-carrier-protein] synthetase  (n-C8:0) (EC 6.2.1.20, 6.2.1.47), no gene assigned.
- Glycerol-3-phosphate + Myristoyl-ACP <=> ACP + 1-tetradecanoyl-sn-glycerol 3-phosphate in the cytosol. glycerol-3-phosphate acyltransferase (C14:0) (EC 2.3.1.15), no gene assigned.
- CDP-1,2-ditetradecanoylglycerol + H2O <=> CMP + H+ + 1,2-ditetradecanoyl-sn-glycerol 3-phosphate in the cytosol. CDP-Diacylglycerol pyrophostatase (n-C14:0) (EC 3.6.1.26), no gene assigned.
- NH3 + ribose-5-phosphate + Glyceraldehyde3-phosphate => Pyridoxal phosphate + 4 H2O + Phosphate + H+ in the cytosol. Pyridoxal 5'-Phosphate Synthase (Glutamine Hydrolyzing) (EC 4.3.3.6), no gene assigned.
- L-alanine-D-glutamate-meso-2,6-diaminoheptanedioate-D-alanine + ATP + UDP-MurNAc <=> UDP-N-acetylmuramoyl-L-alanyl-D-gamma-glutamyl-meso-2,6-diaminopimelate-D-alanine + ADP + Phosphate + H+ in the cytosol. UDP-N-acetylmuramate:L-alanyl-gamma-D-glutamyl-meso-diaminopimelate-D-alanine ligase, no gene assigned.
- UDP-N-acetylmuramoyl-L-alanyl-D-gamma-glutamyl-meso-2,6-diaminopimelate-D-alanine + H2O <=> D-Alanine + UDP-N-acetylmuramoyl-L-alanyl-D-gamma-glutamyl-meso-2-6-diaminopimelate in the cytosol. UDP-N-acetylmuramoyl-L-alanyl-D-gamma-glutamyl-meso-2,6-diaminopimelate-D-alanine L,D-carboxypeptidase, no gene assigned.
- 0.5 CTP + 0.5 UTP + 2 ATP + 0.5 GTP + H2O => RNA transcription + 2 ADP + 2 Phosphate + PPi in the cytosol. RNA transcription, no gene assigned.
- 1,2-Diacyl-sn-glycerol dihexadecanoyl + UDP-glucose <=> Monoglucosyl-1,2 dipalmitoylglycerol + UDP in the cytosol. palmitoyl-UDP-glucosyltransferase (monoglucosyl), no gene assigned.
- 0.005 Phosphatidylglycerol dioctadecanoyl + 0.005 Diglucosyl-1,2 dipalmitoylglycerol + 0.005 Phosphatidylglycerophosphate ditetradecanoyl + 0.005 Phosphatidylglycerophosphate dihexadecanoyl + 0.005 Diglucosyl-1,2 dimyristoylglycerol + 0.005 Monoglucosyl-1,2 dipalmitoylglycerol + 0.005 Monoglucosyl-1,2 dimyristoylglycerol => Lipid in the cytosol. Lipid composition, no gene assigned.
- UDP-glucose + Monoglucosyl-1,2 dipalmitoylglycerol <=> UDP + Diglucosyl-1,2 dipalmitoylglycerol in the cytosol. palmitoyl-UDP-glucosyltransferase (diglucosyl), no gene assigned.
- UTP + Sedoheptulose7-phosphate <=> UDP + H+ + Sedoheptulose 1,7-bisphosphate in the cytosol. UTP:Sedoheptulose 7-phosphate 1-phosphotransferase (EC 2.7.1.11), no gene assigned.
- CDP-1,2-ditetradecanoylglycerol + Glycerol-3-phosphate <=> Phosphatidylglycerophosphate ditetradecanoyl + CMP in the cytosol. Phosphatidylglycerol synthase (n-C14:0) (EC 2.7.8.5), no gene assigned.
- UDP-glucose + 1,2-Diacyl-sn-glycerol ditetradecanoyl <=> UDP + Monoglucosyl-1,2 dimyristoylglycerol in the cytosol. myristoyl-UDP-glucosyltransferase (monoglucosyl), no gene assigned.
- Monoglucosyl-1,2 dimyristoylglycerol + UDP-glucose <=> Diglucosyl-1,2 dimyristoylglycerol + UDP in the cytosol. myristoyl-UDP-glucosyltransferase (diglucosyl), no gene assigned.
- Fructoselysine 6-phosphate + H2O <=> L-Lysine + D-glucose-6-phosphate in the cytosol. rxn11511 (EC 3.5.-.-), no gene assigned.
- N-Acetyl-beta-D-mannosaminyl-1,4-N-acetyl-D- glucosaminyldiphosphoundecaprenol + CDPglycerol => Teichoic acid + CMP in the cytosol. Teichoic acid biosynthesis, no gene assigned.
- 1.5 generic peptidoglycan (mass) + 0.05 Teichoic acid => Cell Wall polymer in the cytosol. Gram positive cell wall biosynthesis, no gene assigned.
- L-Tyrosine <=> Phenol + Dehydroalanine in the cytosol. rxn44864_c, no gene assigned.
- ATP + CoA + tetracosanoate => Lignoceroyl-CoA + PPi + AMP + H+ in the cytosol. fatty-acid--CoA ligase (n-C24:0), peroxisomal, no gene assigned.
- 3 H2O + 3 NAD + 3 O2 + 3 CoA + Lignoceroyl-CoA <=> strcoa + 3 NADH + 3 Acetyl-CoA + 3 H2O2 + 3 H+ in the cytosol. fatty acid oxidation (tetradecansoyl-CoA), peroxisomal, no gene assigned.
- Tetradecenoyl-CoA + 6 H2O + 6 NAD + 5 O2 + 6 CoA <=> 6 NADH + 7 Acetyl-CoA + 5 H2O2 + 7 H+ in the cytosol. Fatty acid oxidation (double bond on odd num. carbon), peroxisomal, no gene assigned.
- H+ + strcoa + 1-octadecanoyl-sn-glycerol 3-phosphate <=> 1,2-dioctadecanoyl-sn-glycerol 3-phosphate + CoA in the cytosol. stearoyl-1-acylglycerol-3-phosphate O-acyltransferase (EC 2.3.1.51), no gene assigned.
- cardiolipin tetraoctadecanoyl + H2O <=> 1,2-dioctadecanoyl-sn-glycerol 3-phosphate + Phosphatidylglycerol dioctadecanoyl in the cytosol. cardiolipin hydrolase (periplasm, n-C18:0), no gene assigned.
- 2 Phosphatidylglycerol dioctadecanoyl <=> Glycerol + cardiolipin tetraoctadecanoyl in the cytosol. cardiolipin synthase (periplasmic, n-C18:0), no gene assigned.
- 3 O2 + 6 H+ + ProtoporphyrinogenIX <=> 6 H2O + Protoporphyrin in the cytosol. Protoporphyrinogen oxidase (EC 1.3.3.4), no gene assigned.
- ProtoporphyrinogenIX <=> 6 H+ + Protoporphyrin in the cytosol. protoporphyrinogen oxidase anaerobic, no gene assigned.
- CDP-1,2-dihexadecanoylglycerol + H2O <=> 1,2-dihexadecanoyl-sn-glycerol 3-phosphate + CMP + H+ in the cytosol. CDP-Diacylglycerol pyrophostatase (n-C16:0) (EC 3.6.1.26), no gene assigned.
- 1-hexadecanoyl-sn-glycerol 3-phosphate + Palmitoyl-CoA <=> CoA + 1,2-dihexadecanoyl-sn-glycerol 3-phosphate in the cytosol. palmitoyl-1-acylglycerol-3-phosphate O-acyltransferase (EC 2.3.1.51), no gene assigned.
- ATP + 1,2-Diacyl-sn-glycerol dihexadecanoyl <=> ADP + 1,2-dihexadecanoyl-sn-glycerol 3-phosphate in the cytosol. diacylglycerol kinase (n-C16:0) (EC 2.7.1.107), no gene assigned.
- Glycerol-3-phosphate + CDP-1,2-dihexadecanoylglycerol <=> Phosphatidylglycerophosphate dihexadecanoyl + CMP in the cytosol. Phosphatidylglycerol synthase (n-C16:0) (EC 2.7.8.5), no gene assigned.
- ADP + GTP + H+ <=> H2O + Phosphate + AppppA in the cytosol. 5',5'''-P-1,P-4-tetraphosphate phosphorylase, no gene assigned.
- H+ + Glycerol-3-phosphate + Palmitoyl-CoA <=> CoA + 1-hexadecanoyl-sn-glycerol 3-phosphate in the cytosol. Glycerol-3-Phosphate: Acyl-Coa Acyltransferase (16:0) (EC 2.3.1.15), no gene assigned.
- DIHYDRO-SPHINGOSINE + NAD <=> NADH + H+ + 3-Dehydrosphinganine in the cytosol. RXN-12641 (EC 1.1.1.-), no gene assigned.
- ATP + NH3 + L-Aspartate => L-Asparagine + ADP + Phosphate + H+ in the cytosol. L-Aspartate:ammonia ligase (ADP-forming) (EC 6.3.1.4), no gene assigned.
- H2O + CoA => Adenosine 3-5-bisphosphate + 2 H+ + Phosphopantetheine in the cytosol. acyl carrier protein synthase, mitochondrial, no gene assigned.
- H+ + 5 PRPP + 3 Quinolinate => 6 PPi + 13 CO + 3 Nicotinate ribonucleotide in the cytosol. Nicotinate Nucleotide Pyrophosphate Phosphoribosyltransferase Carboxylating, no gene assigned.
- H2O + 1.5 O2 + Phosphate + Pyruvate + H+ <=> CO2 + 2 H2O2 + Acetylphosphate in the cytosol. Pyruvate Oxidase (2), no gene assigned.
- ATP + DIHYDRO-SPHINGOSINE <=> ADP + H+ + Sphinganine 1-phosphate in the cytosol. SPHINGANINE-KINASE-RXN (EC 2.7.1.91), no gene assigned.
- 7 Isopentenyldiphosphate + Farnesyldiphosphate <=> (E,E,E,E,E,E,E,Z,Z) Decaprenyl diphosphate + 7 PPi + 7 H+ in the cytosol. Decaprenyl diphosphate synthase, no gene assigned.
- (E,E,E,E,E,E,E,Z,Z) Decaprenyl diphosphate + Isopentenyldiphosphate <=> PPi + H+ + Bactoprenyl diphosphate in the cytosol. undecaprenyl-diphosphate synthase, no gene assigned.
- 3 Na+ [extracellular] + H2O [extracellular] + ATP [cytosol] + 2 K+ [extracellular] <=> ADP [cytosol] + Phosphate [cytosol] + H+ [cytosol] + 2 K+ [cytosol] + 3 Na+ [cytosol]. Sodium Pump (EC 3.6.3.9, 7.2.2.l), no gene assigned.
- L-Prolinylglycine + H2O => Glycine + 2 H+ + L-Proline in the cytosol. aminopeptidase (pro-gly) (EC 3.4.11.2), no gene assigned.
- dATP + 0.5 dCTP + TTP + 0.5 dGTP + 4 ATP + H2O => DNA replication + 4 ADP + 4 Phosphate + PPi in the cytosol. DNA replication, no gene assigned.
- Undecaprenyl-diphospho-N-acetylmuramoyl-(N-acetylglucosamine)-L-alanyl-gamma-D-glutamyl-L-lysyl-D-alanyl-D-alanine + Undecaprenyl-diphospho-N-acetylmuramoyl--N-acetylglucosamine-L-ala-D-glu-meso-2-6-diaminopimeloyl-D-ala-D-ala + 4 ATP + H2O => generic peptidoglycan (mass) + Bactoprenyl diphosphate + 0.5 D-Alanine + 4 ADP + 4 Phosphate in the cytosol. Peptidoglycan synthesis, no gene assigned.
- Isopentenyldiphosphate + Farnesylfarnesylgeraniol => Solanesyl diphosphate + PPi + H+ in the cytosol. (E)-Octaprenyl-Diphosphate:Isopentenyl-Diphosphate Octaprenyltranstransferase (EC 2.5.1.-, 2.5.1.84, 2.5.1.85), no gene assigned.
- Solanesyl diphosphate + Isopentenyldiphosphate => PPi + H+ + (2E,6E,10E,14E,18E,22E,26E,30E,34E)-3,7,11,15,19,23,27,31,35,39-decamethyltetraconta-2,6,10,14,18,22,26,30,34,38-decaen-1-yl diphosphate in the cytosol. OPPSYN-RXN (EC 2.5.1.-), no gene assigned.
- (2E,6E,10E,14E,18E,22E,26E,30E,34E)-3,7,11,15,19,23,27,31,35,39-decamethyltetraconta-2,6,10,14,18,22,26,30,34,38-decaen-1-yl diphosphate + Isopentenyldiphosphate => PPi + H+ + Bactoprenyl diphosphate in the cytosol. undecaprenyl-diphosphate synthase, no gene assigned.
- 40 H2O + 40 ATP + N2 + 12 Reduced-ferredoxins <=> 40 ADP + 40 Phosphate + 2 NH3 + 26 H+ + 3 H2 + 12 Oxidized-ferredoxins in the cytosol. rxn41598_c (EC 1.18.6.2), no gene assigned.
- 32 H2O + 32 ATP + N2 + 8 ferredoxin (reduced) 2[4Fe-4S] <=> 32 ADP + 32 Phosphate + 2 NH3 + 22 H+ + H2 + 8 ferredoxin (oxidized) 2[4Fe-4S] in the cytosol. nitrogenase, no gene assigned.
- 2 ferredoxin (oxidized) 2[4Fe-4S] + CoA + Phenylpyruvate <=> 2 ferredoxin (reduced) 2[4Fe-4S] + CO2 + H+ + Phenylacetyl-CoA in the cytosol. indolepyruvate ferredoxin oxidoreductase (phenylpyvurate), no gene assigned.

Genes: abq:ABAZ39_06030, rpe:RPE_1761, gak:X907_0578, alus:STSP2_02529, gvh:HMPREF9231_1385, lrs:PX52LOC_03356, gvg:HMPREF0421_21247, tit:Thit_0052, fma:FMG_0874, pcay:FRD00_28285, bsed:DN745_08300, mbu:Mbur_1899, cap:CLDAP_13880, gba:J421_2715, bmx:BMS_2753, vei:Veis_0353, lagg:B0E33_10030, gvg:HMPREF0421_20375, gvh:HMPREF9231_0350, gvh:HMPREF9231_0066, gvg:HMPREF0421_20414, lacy:A4V08_23345, kst:KSMBR1_2007, gvh:HMPREF9231_1063, gvh:HMPREF9231_0802, pfla:Pflav_073950, gvh:HMPREF9231_0553, metg:HT051_02635, chu:CHU_2535, gvh:HMPREF9231_1173, sst:SSUST3_0748, gvg:HMPREF0421_21326, gvg:HMPREF0421_20243, gvh:HMPREF9231_0972, lpar:FAM21731_01288, aft:BBF96_05200, cth:Cthe_0605, aur:HMPREF9243_1865, noa:BKM31_32915, now:GBF35_11770, con:TQ29_09885, gvh:HMPREF9231_0364, mro:MROS_1678, gvh:HMPREF9231_0993, gvh:HMPREF9231_0303, gvg:HMPREF0421_20896